Nucleotide Salvage Pathway in an organism or community that the file does not name
Subsystem of Automatically generated model for Zebrafish-Skin-wt - Zebrafish-Skin-wt (SimonLammmm/ad-pd-retinoid), a genome-scale metabolic model of an organism or community that the file does not name. It holds 57 reactions.
The model file names no subsystems; reactions are grouped by the subsystem or pathway that their identifiers have in BiGG, VMH, KEGG or MetaCyc, so a group may be only a fragment of its pathway.

reaction | equation | compartment | EC | gene rule | PMID
ADNCYC: ATP diphosphate-lyase (cyclizing; 3',5'-cyclic-AMP-forming) [plasma membrane] | ATP -> Diphosphate + CAMP | cytoplasm | 4.6.1.1 | - | -
PDE1: adenosine 3',5'-phosphate 5'-nucleotidohydrolase [cytosol] | H2O + CAMP -> AMP + H+ | cytoplasm | 3.1.4.17 | - | -
ADK1: ATP:AMP phosphotransferase [cytosol] | ATP + AMP <-> 2 ADP | cytoplasm | 2.7.4.3 | - | -
NDPK2: ATP:UDP phosphotransferase [cytosol] | ATP + UDP <-> ADP + UTP | cytoplasm | 2.7.4.6 | - | -
NTD7: Adenosine 5'-monophosphate phosphohydrolase [cytosol] | H2O + AMP -> Phosphate + Adenosine | cytoplasm | 3.1.3.5 | - | -
ADNK1: ATP:adenosine 5'-phosphotransferase [cytosol] | ATP + Adenosine -> ADP + AMP + H+ | cytoplasm | 2.7.1.20 | - | -
PUNP1: Adenosine:phosphate alpha-D-ribosyltransferase [cytosol] | Phosphate + Adenosine <-> Adenine + Alpha-D-Ribose 1-phosphate | cytoplasm | 2.4.2.1 | - | -
PUNP2: Deoxyadenosine:orthophosphate ribosyltransferase [cytosol] | Phosphate + Deoxyadenosine <-> Adenine + 2-Deoxy-D-ribose 1-phosphate | cytoplasm | 2.4.2.1 | - | -
PUNP4: Deoxyguanosine:orthophosphate ribosyltransferase [cytosol] | Phosphate + Deoxyguanosine <-> Guanine + 2-Deoxy-D-ribose 1-phosphate | cytoplasm | 2.4.2.1 | - | -
DURIPP: deoxyuridine:orthophosphate 2-deoxy-D-ribosyltransferase; [cytosol] | Phosphate + Deoxyuridine <-> Uracil + 2-Deoxy-D-ribose 1-phosphate | cytoplasm | 2.4.2.1 | - | -
UPPRT: UMP:diphosphate phospho-alpha-D-ribosyltransferase [cytosol] | Diphosphate + UMP <-> Uracil + 5-Phospho-alpha-D-ribose 1-diphosphate | cytoplasm | 2.4.2.9 | - | -
PYNP2r: Uridine:phosphate alpha-D-ribosyltransferase [cytosol] | Phosphate + Uridine <-> Uracil + Alpha-D-Ribose 1-phosphate | cytoplasm | 2.4.2.3 | - | -
PUNP3: guanosine:phosphate alpha-D-ribosyltransferase [cytosol] | Phosphate + Guanosine <-> Guanine + Alpha-D-Ribose 1-phosphate | cytoplasm | 2.4.2.1 | - | -
GUAD: Guanine aminohydrolase [cytosol] | H2O + Guanine -> Ammonia + Xanthine | cytoplasm | 3.5.4.3 | - | -
PUNP7: Xanthosine:orthophosphate ribosyltransferase [cytosol] | Phosphate + Xanthosine <-> Xanthine + Alpha-D-Ribose 1-phosphate | cytoplasm | 2.4.2.1 | - | -
ADPT: AMP:diphosphate phospho-D-ribosyltransferase [cytosol] | Diphosphate + AMP -> 5-Phospho-alpha-D-ribose 1-diphosphate + Adenine | cytoplasm | 2.4.2.7, 2.4.2.8 | - | -
NDPK1: ATP:GDP phosphotransferase [cytosol] | ATP + GDP <-> ADP + GTP | cytoplasm | 2.7.4.6 | - | -
PYK3: GTP:pyruvate 2-O-phosphotransferase [cytosol] | Pyruvate + GTP + H+ -> GDP + Phosphoenolpyruvate | cytoplasm | 2.7.1.40 | - | -
GUACYC: GTP diphosphate-lyase (cyclizing; 3',5'-cyclic-GMP-forming) [plasma membrane] | GTP -> Diphosphate + 3',5'-Cyclic GMP | cytoplasm | 4.6.1.2, 4.6.1.1 | - | -
PDE4: Guanosine 3',5'-cyclic phosphate 5'-nucleotidohydrolase [cytosol] | H2O + 3',5'-Cyclic GMP -> GMP | cytoplasm | 3.1.4.17, 3.1.4.35 | - | -
GK1: ATP:GMP phosphotransferase [cytosol] | ATP + GMP <-> ADP + GDP | cytoplasm | 2.7.4.8 | - | -
NTD9: Guanosine 5'-monophosphate phosphohydrolase [cytosol] | H2O + GMP -> Phosphate + Guanosine | cytoplasm | 3.1.3.5 | - | -
GUAPRT: GMP:diphosphate 5-phospho-alpha-D-ribosyltransferase [cytosol] | Diphosphate + GMP -> 5-Phospho-alpha-D-ribose 1-diphosphate + Guanine | cytoplasm | 2.4.2.7, 2.4.2.8 | - | -
NTD4: Cytidine-5'-monophosphate phosphohydrolase [cytosol] | H2O + CMP -> Phosphate + Cytidine | cytoplasm | 3.1.3.5 | - | -
CYTDK1: ATP:cytidine 5'-phosphotransferase [cytosol] | ATP + Cytidine -> ADP + CMP | cytoplasm | 2.7.1.48 | - | -
CYTD: Cytidine aminohydrolase [cytosol] | H2O + Cytidine -> Ammonia + Uridine | cytoplasm | 3.5.4.5 | - | -
URIK1: ATP:uridine 5'-phosphotransferase [cytosol] | ATP + Uridine -> ADP + UMP | cytoplasm | 2.7.1.48 | - | -
UMPK: ATP:UMP phosphotransferase [cytosol] | ATP + UMP <-> ADP + UDP | cytoplasm | 2.7.4.14 | - | -
NTD2: Uridine 5'-monophosphate phosphohydrolase [cytosol] | H2O + UMP -> Phosphate + Uridine | cytoplasm | 3.1.3.5 | - | -
URIK2: GTP:uridine 5'-phosphotransferase [cytosol] | GTP + Uridine -> GDP + UMP | cytoplasm | 2.7.1.48 | - | -
CYTK1: ATP:CMP phosphotransferase [cytosol] | ATP + CMP <-> ADP + CDP | cytoplasm | 2.7.4.14 | - | -
NDPK3: ATP:CDP phosphotransferase [cytosol] | ATP + CDP <-> ADP + CTP | cytoplasm | 2.7.4.6 | - | -
RNDR3: 2'-Deoxycytidine diphosphate:oxidized-thioredoxin 2'-oxidoreductase [cytosol] | CDP + Reduced thioredoxin -> H2O + Oxidized thioredoxin + DCDP | cytoplasm | 1.17.4.1 | - | -
NDPK7: ATP:dCDP phosphotransferase [cytosol] | ATP + DCDP <-> ADP + DCTP | cytoplasm | 2.7.4.6 | - | -
ADPRDP: ADP-ribose ribophosphohydrolase [cytosol] | H2O + ADPribose -> AMP + Ribose 5-phosphate | cytoplasm | 3.6.1.13 | - | -
DADK: ATP:dAMP phosphotransferase [cytosol] | ATP + DAMP <-> ADP + DADP | cytoplasm | 2.7.4.3 | - | -
NDPK8: ATP:dADP phosphotransferase [cytosol] | ATP + DADP <-> ADP + DATP | cytoplasm | 2.7.4.6 | - | -
NTD8: 2'-Deoxyguanosine 5'-monophosphate phosphohydrolase [cytosol] | H2O + DGMP -> Phosphate + Deoxyguanosine | cytoplasm | 3.1.3.5 | - | -
RNDR1: 2'-Deoxyadenosine 5'-diphosphate:oxidized-thioredoxin 2'-oxidoreductase [cytosol] | ADP + Reduced thioredoxin -> H2O + DADP + Oxidized thioredoxin | cytoplasm | 1.17.4.1 | - | -
RNDR4: 2'-Deoxyuridine 5'-diphosphate:oxidized-thioredoxin 2'-oxidoreductase [cytosol] | UDP + Reduced thioredoxin -> H2O + Oxidized thioredoxin + DUDP | cytoplasm | 1.17.4.1 | - | -
NDPK6: ATP:dUDP phosphotransferase [cytosol] | ATP + DUDP <-> ADP + DUTP | cytoplasm | 2.7.4.6 | - | -
DUTPDP: dUTP nucleotidohydrolase [cytosol] | H2O + DUTP -> Diphosphate + DUMP | cytoplasm | 3.6.1.23, 3.6.1.19 | - | -
TMDS: 5,10-Methylenetetrahydrofolate:dUMP C-methyltransferase [cytosol] | 5,10-Methylenetetrahydrofolate + DUMP -> DTMP + 7,8-Dihydrofolate | cytoplasm | 2.1.1.45 | - | -
NTD5: Thymidylate 5'-phosphohydrolase [cytosol] | H2O + DTMP -> Phosphate + Thymidine | cytoplasm | 3.1.3.5 | - | -
TMDK1: ATP:thymidine 5'-phosphotransferase [cytosol] | ATP + Thymidine -> ADP + DTMP | cytoplasm | 2.7.1.21 | - | -
DTMPK: ATP:dTMP phosphotransferase [cytosol] | ATP + DTMP -> ADP + DTDP | cytoplasm | 2.7.4.9 | - | -
NDPK4: ATP:dTDP phosphotransferase [cytosol] | ATP + DTDP <-> ADP + DTTP | cytoplasm | 2.7.4.6 | - | -
RNDR4n: 2'-Deoxyuridine 5'-diphosphate:oxidized-thioredoxin 2'-oxidoreductase [nucleus] | UDP + Reduced thioredoxin -> H2O + Oxidized thioredoxin + DUDP | nucleoplasm | 1.17.4.1 | - | -
RNDR2: 2'-Deoxyguanosine 5'-diphosphate:oxidized-thioredoxin 2'-oxidoreductase [cytosol] | GDP + Reduced thioredoxin -> H2O + Oxidized thioredoxin + DGDP | cytoplasm | 1.17.4.1 | - | -
NDPK5: ATP:dGDP phosphotransferase [cytosol] | ATP + DGDP <-> ADP + DGTP | cytoplasm | 2.7.4.6 | - | -
DGK1: ATP:dGMP phosphotransferase [cytosol] | ATP + DGMP <-> ADP + DGDP | cytoplasm | 2.7.4.8 | - | -
RNDR2n: 2'-Deoxyguanosine 5'-diphosphate:oxidized-thioredoxin 2'-oxidoreductase [nucleus] | GDP + Reduced thioredoxin -> H2O + Oxidized thioredoxin + DGDP | nucleoplasm | 1.17.4.1 | - | -
RNDR3n: 2'-Deoxycytidine diphosphate:oxidized-thioredoxin 2'-oxidoreductase [nucleus] | CDP + Reduced thioredoxin -> H2O + Oxidized thioredoxin + DCDP | nucleoplasm | 1.17.4.1 | - | -
NTD6: 2'-Deoxyadenosine 5'-monophosphate phosphohydrolase [cytosol] | H2O + DAMP -> Phosphate + Deoxyadenosine | cytoplasm | 3.1.3.5 | - | -
DURIK1: ATP:deoxyuridine 5'-phosphotransferase [cytosol] | ATP + Deoxyuridine -> ADP + DUMP | cytoplasm | 2.7.1.21 | - | -
NTD10: Xanthosine 5'-phosphate phosphohydrolase [cytosol] | H2O + Xanthosine 5'-phosphate -> Phosphate + Xanthosine | cytoplasm | 3.1.3.5 | - | -
ADK3: N-Formyl-L-aspartate amidohydrolase [plasma membrane] | AMP + GTP <-> ADP + GDP | cytoplasm | 2.7.4.10, 2.7.4.4 | - | -